# tRNA Charging (SMP0393987)

Organism: Escherichia coli O157:H7 str. EC4115
Category: Metabolite Pathway / Metabolic
Propagated by homology from SMP0000820

## Description
This pathway is a compilation of Escherichia coli tRNA charging reactions involving amino acids transported into the cell. The aminoacyl-tRNA synthetase is an enzyme that attaches the appropriate amino acid onto its tRNA by catalyzing the esterification of a specific cognate amino acid or its precursor to one of all its compatible cognate tRNAs to form an aminoacyl-tRNA, which plays an important role in RNA translation. 20 different Aminoacyl-tRNA synthetases can make 20 different types of aa-tRNA for each amino acid according to the genetic code. This process is called "charging" or "loading" the tRNA with amino acid. Ribosome can transfer the amino acid from tRNA to a growing peptide after the tRNA is charged.

## References
PMID 2668891, PMID 9097040, PMID 9278503, PMID 1864365, PMID 2014166, PMID 1992490, PMID 3015933, PMID 2201777, PMID 9205837, PMID 16738553, PMID 6309809, PMID 8041620, PMID 8065908, PMID 7537870, PMID 3029694, PMID 18245285, PMID 3320963, PMID 8905232